One subsystem of Leptolyngbya_sp.O-77 (paromita98/RECONSTRUCTION-OF-GENOME-SCALE-METABOLIC-MODEL), a genome-scale metabolic model of an organism or community that the file does not name: 14 reactions and 10 genes.

reaction | equation | compartment | EC | gene rule | PMID
glutamate racemase | L-Glutamate ⇌ D-Glutamate | cytosol | 5.1.1.3 | NZ_AP017367_1_693787_694557 | -
UDP-N-acetylmuramoyl-L-alanine:D-glutamate ligase(ADP-forming) | ATP + D-Glutamate + UDP-N-acetylmuramoyl-L-alanine → Phosphate + H+ + ADP + UDP-N-acetylmuramoyl-L-alanyl-D-glutamate | cytosol | 6.3.2.9 | NZ_AP017367_1_1323473_1324885 | -
UDP-N-acetylmuramoyl-L-alanyl-D-glutamate:(L)-meso-2,6-diaminoheptanedioate gamma-ligase (ADP-forming) | ATP + meso-2,6-Diaminopimelate + UDP-N-acetylmuramoyl-L-alanyl-D-glutamate → Phosphate + H+ + ADP + UDP-N-acetylmuramoyl-L-alanyl-D-gamma-glutamyl-meso-2-6-diaminopimelate | cytosol | 6.3.2.13 | NZ_AP017367_1_381407_379920 | -
UDP-N-acetylmuramoyl-L-alanyl-D-glutamyl-meso-2,6-diaminoheptanedioate:D-alanyl-D-alanine ligase(ADP-forming) | ATP + Ala-Ala + UDP-N-acetylmuramoyl-L-alanyl-D-gamma-glutamyl-meso-2-6-diaminopimelate → Phosphate + H+ + ADP + UDP-N-acetylmuramoyl-L-alanyl-D-glutamyl-6-carboxy-L-lysyl-D-alanyl- D-alanine | cytosol | 6.3.2.10 | NZ_AP017367_1_2669186_2667936 | -
UDP-N-acetylmuramoyl-L-alanyl-gamma-D-glutamyl-meso-2,6-diaminopimeloyl-D-alanyl-D-alanine:undecaprenyl-phosphate phospho-N-acetylmuramoyl-pentapeptide-transferase | Undecaprenylphosphate + UDP-N-acetylmuramoyl-L-alanyl-D-glutamyl-6-carboxy-L-lysyl-D-alanyl- D-alanine ⇌ UMP + Undecaprenyl-diphospho-N-acetylmuramoyl-L-alanyl-D-glutamyl-meso-2-6-diaminopimeloyl-D-alanyl-D-alanine | cytosol | 2.7.8.13 | NZ_AP017367_1_1787944_1787051 | -
UDPMurAc(oyl-L-Ala-D-gamma-Glu-L-Lys-D-Ala-D-Ala):undecaprenyl-phosphate phospho-N-acetylmuramoyl-pentapeptide-transferase | Undecaprenylphosphate + UDPMurAc(oyl-L-Ala-D-gamma-Glu-L-Lys-D-Ala-D-Ala) ⇌ UMP + MurAc(oyl-L-Ala-D-gamma-Glu-L-Lys-D-Ala-D-Ala)-diphospho- undecaprenol | cytosol | 2.7.8.13 | NZ_AP017367_1_1787944_1787051 | -
UDP-N-acetyl-D-glucosamine:N-acetyl-alpha-D-muramyl(oyl-L-Ala-gamma-D-Glu-L-Lys-D-Ala-D-Ala)-diphosphoundecaprenol 4-beta-N-acetylglucosaminlytransferase | UDP-N-acetylglucosamine + MurAc(oyl-L-Ala-D-gamma-Glu-L-Lys-D-Ala-D-Ala)-diphospho- undecaprenol ⇌ UDP + Undecaprenyl-diphospho-N-acetylmuramoyl-(N-acetylglucosamine)-L-alanyl-gamma-D-glutamyl-L-lysyl-D-alanyl-D-alanine | cytosol | 2.4.1.227 | NZ_AP017367_1_2675947_2675114 | -
UDP-N-acetyl-D-glucosamine:undecaprenyl-diphospho-N-acetylmuramoyl-L-alanyl-gamma-D-glutamyl-meso-2,6-diaminopimeloyl-D-alanyl-D-alanine 4-beta-N-acetylglucosaminlytransferase | UDP-N-acetylglucosamine + Undecaprenyl-diphospho-N-acetylmuramoyl-L-alanyl-D-glutamyl-meso-2-6-diaminopimeloyl-D-alanyl-D-alanine ⇌ UDP + Undecaprenyl-diphospho-N-acetylmuramoyl--N-acetylglucosamine-L-ala-D-glu-meso-2-6-diaminopimeloyl-D-ala-D-ala | cytosol | 2.4.1.227 | NZ_AP017367_1_2675947_2675114 | -
Phosphoenolpyruvate:UDP-N-acetyl-D-glucosamine 1-carboxyvinyl-transferase | Phosphoenolpyruvate + UDP-N-acetylglucosamine → Phosphate + UDP-N-acetylglucosamine enolpyruvate | cytosol | 2.5.1.7 | NZ_AP017367_1_3701167_3699920 | -
UDP-N-acetylmuramate:NADP+ oxidoreductase | H+ + NADH + UDP-N-acetylglucosamine enolpyruvate → NAD + UDP-MurNAc | cytosol | 1.3.1.98, 1.1.1.158 | NZ_AP017367_1_1387718_1388632 | -
UDP-N-acetylmuramate:L-alanine ligase (ADP-forming) | ATP + L-Alanine + UDP-MurNAc → Phosphate + H+ + ADP + UDP-N-acetylmuramoyl-L-alanine | cytosol | 6.3.2.8 | NZ_AP017367_1_1385944_1387413 | -
UDP-N-acetylmuramate:NADP+ oxidoreductase | H+ + NADPH + UDP-N-acetylglucosamine enolpyruvate → NADP + UDP-MurNAc | cytosol | 1.3.1.98, 1.1.1.158 | NZ_AP017367_1_1387718_1388632 | -
D-AlanineD-Alanine ligase (ADP-forming) | ATP + 2 D-Alanine → Phosphate + H+ + ADP + Ala-Ala | cytosol | 6.3.2.4 | NZ_AP017367_1_4616269_4615169 | -
UDP-N-acetylmuramoyl-L-alanyl-D-glutamyl-L-lysine:alanyl-D-alanine ligase (ADP-forming) | ATP + Ala-Ala + UDP-N-acetylmuramoyl-L-alanyl-D-glutamyl-L-lysine → Phosphate + H+ + ADP + UDP-N-acetylmuramoyl-L-alanyl-D-glutamyl-L-lysyl-D-alanyl-D-alanine | cytosol | 6.3.2.10 | NZ_AP017367_1_2669186_2667936 | -

Genes: NZ_AP017367_1_693787_694557, NZ_AP017367_1_3701167_3699920, NZ_AP017367_1_4616269_4615169, NZ_AP017367_1_1323473_1324885, NZ_AP017367_1_381407_379920, NZ_AP017367_1_1387718_1388632, NZ_AP017367_1_1385944_1387413, NZ_AP017367_1_2669186_2667936, NZ_AP017367_1_2675947_2675114, NZ_AP017367_1_1787944_1787051

Subsystem: PEPTIDOGLYCANSYN-PWY2